One subsystem of S1SBMLmodel (Benjamin-Reyes-S/MitoCore-curation-workflow), a genome-scale metabolic model of Homo sapiens: 4 reactions and 2 genes.

reaction | equation | compartment | EC | gene rule | PMID
MMSAD3m 3-Oxopropanoate + CoA + NAD+ --> Acetyl-CoA + CO2 + NADH + H+ | NAD + CoA + 3-Oxopropanoate → NADH + CO2 + Acetyl-CoA | mitochondrion | 1.2.1.18 | ALDH6A1 | -
MMSAD3m2 MitoCore 3-Oxopropanoate + CoA + NADP+ --> Acetyl-CoA + CO2 + NADPH + H+ | NADP + CoA + 3-Oxopropanoate → NADPH + CO2 + Acetyl-CoA | mitochondrion | 1.2.1.18 | ALDH6A1 | -
APAT2rm beta-Alanine + 2-Oxoglutarate --> 3-Oxopropanoate + L-Glutamate | 2-Oxoglutarate [mitochondrion] + beta-Alanine [mitochondrion] + 0.0117166 Pseudo-metabolite of protein ENSG00000183044 [sMOMENT] + 0.661275 prot_pool pseudometabolite for unmeasured proteins [autoPACMEN] → L-Glutamate [mitochondrion] + 3-Oxopropanoate [mitochondrion] | several | 2.6.1.19 | ABAT | -
APAT2rm beta-Alanine + 2-Oxoglutarate --> 3-Oxopropanoate + L-Glutamate | L-Glutamate [mitochondrion] + 3-Oxopropanoate [mitochondrion] + 0.0117166 Pseudo-metabolite of protein ENSG00000183044 [sMOMENT] + 0.661275 prot_pool pseudometabolite for unmeasured proteins [autoPACMEN] → 2-Oxoglutarate [mitochondrion] + beta-Alanine [mitochondrion] | several | 2.6.1.19 | ABAT | -

Genes: ALDH6A1, ABAT

Subsystem: Beta-alanine degradation